blankName (saracardoso/Metabolic_Models): Protein degradation
Organism: Homo sapiens
35 reactions and 21 genes.

reaction | equation | compartment | EC | gene rule | PMID
MAR05258 | albumin + 608 ATP + 1216 H2O -> 608 ADP + 63 alanine + 27 arginine + 17 asparagine + 36 aspartate + 35 cysteine + 62 glutamate + 20 glutamine + 13 glycine + 619 H+ + 16 histidine + 9 isoleucine + 64 leucine + 60 lysine + 7 methionine + 35 phenylalanine + 608 Pi + 24 proline + 28 serine + 29 threonine + 2 tryptophan + 19 tyrosine + 43 valine | cytosol | - | ALB | - Closed in the default model.
MAR05259 | albumin [lysosome] + 608 ATP [lysosome] + 1216 H2O [lysosome] -> 608 ADP [lysosome] + 63 alanine [lysosome] + 27 arginine [lysosome] + 17 asparagine [lysosome] + 36 aspartate [lysosome] + 35 cysteine [lysosome] + 62 glutamate [lysosome] + 20 glutamine [lysosome] + 13 glycine [lysosome] + 619 H+ [cytosol] + 16 histidine [lysosome] + 9 isoleucine [lysosome] + 64 leucine [lysosome] + 60 lysine [lysosome] + 7 methionine [lysosome] + 35 phenylalanine [lysosome] + 608 Pi [lysosome] + 24 proline [lysosome] + 28 serine [lysosome] + 29 threonine [lysosome] + 2 tryptophan [lysosome] + 19 tyrosine [lysosome] + 43 valine [lysosome] | several | - | CTSA or CTSG or LGMN or CTSZ or CTSH or CTSC or CTSD or NAPSA or CTSL or CTSV or CTSK or CTSS or CTSB or TPP1 or CTSW or CTSF or CTSE or CTSO | - Closed in the default model.
MAR05260 | antichymotrypsin + 422 ATP + 844 H2O -> 422 ADP + 34 alanine + 16 arginine + 19 asparagine + 25 aspartate + 3 cysteine + 29 glutamate + 17 glutamine + 16 glycine + 434 H+ + 9 histidine + 20 isoleucine + 59 leucine + 26 lysine + 14 methionine + 25 phenylalanine + 422 Pi + 16 proline + 30 serine + 29 threonine + 3 tryptophan + 9 tyrosine + 24 valine | cytosol | - | - | - Closed in the default model.
MAR05261 | antichymotrypsin + 422 ATP + 844 H2O -> 422 ADP + 34 alanine + 16 arginine + 19 asparagine + 25 aspartate + 3 cysteine + 29 glutamate + 17 glutamine + 16 glycine + 434 H+ + 9 histidine + 20 isoleucine + 59 leucine + 26 lysine + 14 methionine + 25 phenylalanine + 422 Pi + 16 proline + 30 serine + 29 threonine + 3 tryptophan + 9 tyrosine + 24 valine | lysosome | - | CTSA or CTSG or LGMN or CTSZ or CTSH or CTSC or CTSD or NAPSA or CTSL or CTSV or CTSK or CTSS or CTSB or TPP1 or CTSW or CTSF or CTSE or CTSO | - Closed in the default model.
MAR05262 | antitrypsin + 417 ATP + 834 H2O -> 417 ADP + 26 alanine + 7 arginine + 19 asparagine + 24 aspartate + 3 cysteine + 32 glutamate + 18 glutamine + 24 glycine + 432 H+ + 13 histidine + 20 isoleucine + 51 leucine + 34 lysine + 10 methionine + 27 phenylalanine + 417 Pi + 19 proline + 25 serine + 30 threonine + 3 tryptophan + 6 tyrosine + 27 valine | cytosol | - | - | - Closed in the default model.
MAR05263 | antitrypsin + 417 ATP + 834 H2O -> 417 ADP + 26 alanine + 7 arginine + 19 asparagine + 24 aspartate + 3 cysteine + 32 glutamate + 18 glutamine + 24 glycine + 432 H+ + 13 histidine + 20 isoleucine + 51 leucine + 34 lysine + 10 methionine + 27 phenylalanine + 417 Pi + 19 proline + 25 serine + 30 threonine + 3 tryptophan + 6 tyrosine + 27 valine | lysosome | - | CTSA or CTSG or LGMN or CTSZ or CTSH or CTSC or CTSD or NAPSA or CTSL or CTSV or CTSK or CTSS or CTSB or TPP1 or CTSW or CTSF or CTSE or CTSO | - Closed in the default model.
MAR05264 | apoB100 + 4560 ATP + 9120 H2O -> 4560 ADP + 275 alanine + 150 arginine + 247 asparagine + 233 aspartate + 25 cysteine + 298 glutamate + 230 glutamine + 207 glycine + 4584 H+ + 115 histidine + 285 isoleucine + 533 leucine + 357 lysine + 79 methionine + 224 phenylalanine + 4560 Pi + 171 proline + 392 serine + 300 threonine + 37 tryptophan + 151 tyrosine + 252 valine | cytosol | - | - | - Closed in the default model.
MAR05265 | apoB100 + 4560 ATP + 9120 H2O -> 4560 ADP + 275 alanine + 150 arginine + 247 asparagine + 233 aspartate + 25 cysteine + 298 glutamate + 230 glutamine + 207 glycine + 4584 H+ + 115 histidine + 285 isoleucine + 533 leucine + 357 lysine + 79 methionine + 224 phenylalanine + 4560 Pi + 171 proline + 392 serine + 300 threonine + 37 tryptophan + 151 tyrosine + 252 valine | lysosome | - | CTSA or CTSG or LGMN or CTSZ or CTSH or CTSC or CTSD or NAPSA or CTSL or CTSV or CTSK or CTSS or CTSB or TPP1 or CTSW or CTSF or CTSE or CTSO | -
MAR05266 | apo-[ACP] + 123 ATP + 246 H2O -> 123 ADP + 11 alanine + 9 arginine + asparagine + 8 aspartate + 2 cysteine + 5 glutamate + 7 glutamine + 6 glycine + 123 H+ + histidine + 4 isoleucine + 20 leucine + 4 lysine + 5 methionine + 3 phenylalanine + 123 Pi + 9 proline + 8 serine + 6 threonine + 4 tyrosine + 11 valine | cytosol | - | - | - Closed in the default model.
MAR05267 | 86 ATP + 172 H2O + mitoApo-[ACP] -> 86 ADP + 3 alanine + arginine + asparagine + 13 aspartate + cysteine + 9 glutamate + 3 glutamine + 3 glycine + 100 H+ + histidine + 8 isoleucine + 10 leucine + 7 lysine + 5 methionine + 3 phenylalanine + 86 Pi + 5 proline + 3 serine + threonine + 4 tyrosine + 6 valine | mitochondria | - | - | - Closed in the default model.
MAR05268 | apoC1 + 82 ATP + 164 H2O -> 82 ADP + 5 alanine + 4 arginine + asparagine + 4 aspartate + 8 glutamate + 3 glutamine + 3 glycine + 81 H+ + 4 isoleucine + 12 leucine + 9 lysine + 2 methionine + 4 phenylalanine + 82 Pi + 4 proline + 9 serine + 3 threonine + tryptophan + 7 valine | cytosol | - | - | - Closed in the default model.
MAR05269 | apoC2 + 100 ATP + 200 H2O -> 100 ADP + 7 alanine + 2 arginine + asparagine + 4 aspartate + 8 glutamate + 8 glutamine + 5 glycine + 104 H+ + isoleucine + 15 leucine + 6 lysine + 3 methionine + 4 phenylalanine + 100 Pi + 5 proline + 9 serine + 10 threonine + tryptophan + 5 tyrosine + 7 valine | cytosol | - | - | - Closed in the default model.
MAR05270 | apoC3 + 98 ATP + 196 H2O -> 98 ADP + 15 alanine + 4 arginine + 7 aspartate + 5 glutamate + 6 glutamine + 3 glycine + 100 H+ + histidine + 11 leucine + 6 lysine + 3 methionine + 4 phenylalanine + 98 Pi + 3 proline + 12 serine + 5 threonine + 3 tryptophan + 2 tyrosine + 9 valine | cytosol | - | - | - Closed in the default model.
MAR05271 | 2673 ATP + fibrinogen + 5346 H2O -> 2673 ADP + 134 alanine + 134 arginine + 138 asparagine + 176 aspartate + 48 cysteine + 186 glutamate + 110 glutamine + 262 glycine + 2747 H+ + 62 histidine + 104 isoleucine + 166 leucine + 154 lysine + 48 methionine + 98 phenylalanine + 2673 Pi + 114 proline + 278 serine + 182 threonine + 60 tryptophan + 98 tyrosine + 122 valine | cytosol | - | - | - Closed in the default model.
MAR05272 | 2673 ATP + fibrinogen + 5346 H2O -> 2673 ADP + 134 alanine + 134 arginine + 138 asparagine + 176 aspartate + 48 cysteine + 186 glutamate + 110 glutamine + 262 glycine + 2747 H+ + 62 histidine + 104 isoleucine + 166 leucine + 154 lysine + 48 methionine + 98 phenylalanine + 2673 Pi + 114 proline + 278 serine + 182 threonine + 60 tryptophan + 98 tyrosine + 122 valine | lysosome | - | CTSA or CTSG or LGMN or CTSZ or CTSH or CTSC or CTSD or NAPSA or CTSL or CTSV or CTSK or CTSS or CTSB or TPP1 or CTSW or CTSF or CTSE or CTSO | - Closed in the default model.
MAR05273 | 405 ATP + 810 H2O + haptoglobin -> 405 ADP + 30 alanine + 9 arginine + 21 asparagine + 25 aspartate + 12 cysteine + 25 glutamate + 17 glutamine + 31 glycine + 411 H+ + 13 histidine + 18 isoleucine + 31 leucine + 35 lysine + 5 methionine + 8 phenylalanine + 405 Pi + 21 proline + 18 serine + 22 threonine + 8 tryptophan + 21 tyrosine + 36 valine | cytosol | - | - | - Closed in the default model.
MAR05274 | 405 ATP + 810 H2O + haptoglobin -> 405 ADP + 30 alanine + 9 arginine + 21 asparagine + 25 aspartate + 12 cysteine + 25 glutamate + 17 glutamine + 31 glycine + 411 H+ + 13 histidine + 18 isoleucine + 31 leucine + 35 lysine + 5 methionine + 8 phenylalanine + 405 Pi + 21 proline + 18 serine + 22 threonine + 8 tryptophan + 21 tyrosine + 36 valine | lysosome | - | CTSA or CTSG or LGMN or CTSZ or CTSH or CTSC or CTSD or NAPSA or CTSL or CTSV or CTSK or CTSS or CTSB or TPP1 or CTSW or CTSF or CTSE or CTSO | - Closed in the default model.
MAR05275 | 809 ATP + 1618 H2O + plasminogen -> 809 ADP + 37 alanine + 42 arginine + 40 asparagine + 36 aspartate + 48 cysteine + 56 glutamate + 31 glutamine + 62 glycine + 810 H+ + 24 histidine + 22 isoleucine + 48 leucine + 49 lysine + 11 methionine + 21 phenylalanine + 809 Pi + 69 proline + 56 serine + 61 threonine + 19 tryptophan + 30 tyrosine + 48 valine | cytosol | - | - | - Closed in the default model.
MAR05276 | 809 ATP + 1618 H2O + plasminogen -> 809 ADP + 37 alanine + 42 arginine + 40 asparagine + 36 aspartate + 48 cysteine + 56 glutamate + 31 glutamine + 62 glycine + 810 H+ + 24 histidine + 22 isoleucine + 48 leucine + 49 lysine + 11 methionine + 21 phenylalanine + 809 Pi + 69 proline + 56 serine + 61 threonine + 19 tryptophan + 30 tyrosine + 48 valine | lysosome | - | CTSA or CTSG or LGMN or CTSZ or CTSH or CTSC or CTSD or NAPSA or CTSL or CTSV or CTSK or CTSS or CTSB or TPP1 or CTSW or CTSF or CTSE or CTSO | - Closed in the default model.
MAR05277 | 621 ATP + 1242 H2O + prothrombin -> 621 ADP + 42 alanine + 44 arginine + 25 asparagine + 35 aspartate + 26 cysteine + 51 glutamate + 26 glutamine + 49 glycine + 634 H+ + 13 histidine + 22 isoleucine + 51 leucine + 29 lysine + 9 methionine + 21 phenylalanine + 621 Pi + 33 proline + 38 serine + 36 threonine + 14 tryptophan + 21 tyrosine + 37 valine | cytosol | - | - | - Closed in the default model.
MAR05278 | 621 ATP + 1242 H2O + prothrombin -> 621 ADP + 42 alanine + 44 arginine + 25 asparagine + 35 aspartate + 26 cysteine + 51 glutamate + 26 glutamine + 49 glycine + 634 H+ + 13 histidine + 22 isoleucine + 51 leucine + 29 lysine + 9 methionine + 21 phenylalanine + 621 Pi + 33 proline + 38 serine + 36 threonine + 14 tryptophan + 21 tyrosine + 37 valine | lysosome | - | CTSA or CTSG or LGMN or CTSZ or CTSH or CTSC or CTSD or NAPSA or CTSL or CTSV or CTSK or CTSS or CTSB or TPP1 or CTSW or CTSF or CTSE or CTSO | - Closed in the default model.
MAR05279 | MAM00186c + 697 ATP + 1394 H2O -> 697 ADP + 61 alanine + 27 arginine + 34 asparagine + 45 aspartate + 40 cysteine + 42 glutamate + 17 glutamine + 52 glycine + 699 H+ + 19 histidine + 15 isoleucine + 65 leucine + 58 lysine + 10 methionine + 28 phenylalanine + 697 Pi + 32 proline + 41 serine + 30 threonine + 8 tryptophan + 26 tyrosine + 48 valine | cytosol | - | - | - Closed in the default model.
MAR05280 | MAM00186l + 697 ATP + 1394 H2O -> 697 ADP + 61 alanine + 27 arginine + 34 asparagine + 45 aspartate + 40 cysteine + 42 glutamate + 17 glutamine + 52 glycine + 699 H+ + 19 histidine + 15 isoleucine + 65 leucine + 58 lysine + 10 methionine + 28 phenylalanine + 697 Pi + 32 proline + 41 serine + 30 threonine + 8 tryptophan + 26 tyrosine + 48 valine | lysosome | - | CTSA or CTSG or LGMN or CTSZ or CTSH or CTSC or CTSD or NAPSA or CTSL or CTSV or CTSK or CTSS or CTSB or TPP1 or CTSW or CTSF or CTSE or CTSO | - Closed in the default model.
MAR05281 | apoE + 316 ATP + 632 H2O -> 316 ADP + 39 alanine + 34 arginine + asparagine + 11 aspartate + 2 cysteine + 40 glutamate + 32 glutamine + 18 glycine + 320 H+ + 2 histidine + 2 isoleucine + 41 leucine + 13 lysine + 8 methionine + 4 phenylalanine + 316 Pi + 8 proline + 14 serine + 12 threonine + 8 tryptophan + 4 tyrosine + 24 valine | cytosol | - | - | - Closed in the default model.
MAR05282 | apoE + 316 ATP + 632 H2O -> 316 ADP + 39 alanine + 34 arginine + asparagine + 11 aspartate + 2 cysteine + 40 glutamate + 32 glutamine + 18 glycine + 320 H+ + 2 histidine + 2 isoleucine + 41 leucine + 13 lysine + 8 methionine + 4 phenylalanine + 316 Pi + 8 proline + 14 serine + 12 threonine + 8 tryptophan + 4 tyrosine + 24 valine | lysosome | - | CTSA or CTSG or LGMN or CTSZ or CTSH or CTSC or CTSD or NAPSA or CTSL or CTSV or CTSK or CTSS or CTSB or TPP1 or CTSW or CTSF or CTSE or CTSO | - Closed in the default model.
MAR05283 | apoA1 + 266 ATP + 532 H2O -> 266 ADP + 23 alanine + 17 arginine + 5 asparagine + 16 aspartate + 30 glutamate + 19 glutamine + 11 glycine + 273 H+ + 6 histidine + 41 leucine + 22 lysine + 4 methionine + 8 phenylalanine + 266 Pi + 10 proline + 16 serine + 12 threonine + 5 tryptophan + 7 tyrosine + 15 valine | cytosol | - | - | - Closed in the default model.
MAR05284 | apoA1 + 266 ATP + 532 H2O -> 266 ADP + 23 alanine + 17 arginine + 5 asparagine + 16 aspartate + 30 glutamate + 19 glutamine + 11 glycine + 273 H+ + 6 histidine + 41 leucine + 22 lysine + 4 methionine + 8 phenylalanine + 266 Pi + 10 proline + 16 serine + 12 threonine + 5 tryptophan + 7 tyrosine + 15 valine | lysosome | - | CTSA or CTSG or LGMN or CTSZ or CTSH or CTSC or CTSD or NAPSA or CTSL or CTSV or CTSK or CTSS or CTSB or TPP1 or CTSW or CTSF or CTSE or CTSO | - Closed in the default model.
MAR05285 | 284 ATP + 568 H2O + STAR -> 284 ADP + 21 alanine + 20 arginine + 11 asparagine + 10 aspartate + 5 cysteine + 22 glutamate + 17 glutamine + 21 glycine + 277 H+ + 6 histidine + 10 isoleucine + 31 leucine + 19 lysine + 12 methionine + 6 phenylalanine + 284 Pi + 12 proline + 20 serine + 12 threonine + 5 tryptophan + 4 tyrosine + 21 valine | lysosome | - | CTSA or CTSG or LGMN or CTSZ or CTSH or CTSC or CTSD or NAPSA or CTSL or CTSV or CTSK or CTSS or CTSB or TPP1 or CTSW or CTSF or CTSE or CTSO | - Closed in the default model.
MAR05286 | 192 ATP + GM2A + 384 H2O -> 192 ADP + 10 alanine + 4 arginine + 3 asparagine + 9 aspartate + 8 cysteine + 11 glutamate + 4 glutamine + 13 glycine + 197 H+ + 3 histidine + 12 isoleucine + 28 leucine + 11 lysine + 4 methionine + 5 phenylalanine + 192 Pi + 19 proline + 20 serine + 10 threonine + 3 tryptophan + 4 tyrosine + 12 valine | lysosome | - | CTSA or CTSG or LGMN or CTSZ or CTSH or CTSC or CTSD or NAPSA or CTSL or CTSV or CTSK or CTSS or CTSB or TPP1 or CTSW or CTSF or CTSE or CTSO | - Closed in the default model.
MAR05287 | apocytochrome-C + 324 ATP + 648 H2O -> 324 ADP + 38 alanine + 23 arginine + 5 asparagine + 14 aspartate + 6 cysteine + 15 glutamate + 7 glutamine + 28 glycine + 316 H+ + 10 histidine + 6 isoleucine + 37 leucine + 14 lysine + 14 methionine + 10 phenylalanine + 324 Pi + 26 proline + 25 serine + 10 threonine + 3 tryptophan + 14 tyrosine + 20 valine | lysosome | - | CTSA or CTSG or LGMN or CTSZ or CTSH or CTSC or CTSD or NAPSA or CTSL or CTSV or CTSK or CTSS or CTSB or TPP1 or CTSW or CTSF or CTSE or CTSO | - Closed in the default model.
MAR05288 | 349 ATP + glycogenin + 698 H2O -> 349 ADP + 22 alanine + 12 arginine + 12 asparagine + 26 aspartate + 6 cysteine + 15 glutamate + 14 glutamine + 18 glycine + 360 H+ + 9 histidine + 12 isoleucine + 39 leucine + 18 lysine + 8 methionine + 20 phenylalanine + 349 Pi + 15 proline + 31 serine + 25 threonine + 7 tryptophan + 13 tyrosine + 28 valine | cytosol | 4.2.1.134 | HACD1 or HACD2 | 10395894, 10721716, 15489334, 8602861, 8661012 Closed in the default model.
MAR05290 | apoB48 + 4562 ATP + 9124 H2O -> 4562 ADP + 276 alanine + 150 arginine + 245 asparagine + 234 aspartate + 24 cysteine + 297 glutamate + 231 glutamine + 207 glycine + 4587 H+ + 114 histidine + 287 isoleucine + 536 leucine + 356 lysine + 79 methionine + 224 phenylalanine + 4562 Pi + 171 proline + 393 serine + 299 threonine + 37 tryptophan + 153 tyrosine + 250 valine | lysosome | - | CTSA or CTSG or LGMN or CTSZ or CTSH or CTSC or CTSD or NAPSA or CTSL or CTSV or CTSK or CTSS or CTSB or TPP1 or CTSW or CTSF or CTSE or CTSO | - Closed in the default model.
MAR05291 | 474 ATP + 948 H2O + LPL -> 474 ADP + 34 alanine + 22 arginine + 20 asparagine + 22 aspartate + 10 cysteine + 31 glutamate + 13 glutamine + 32 glycine + 470 H+ + 16 histidine + 25 isoleucine + 38 leucine + 35 lysine + 7 methionine + 21 phenylalanine + 474 Pi + 20 proline + 43 serine + 25 threonine + 9 tryptophan + 17 tyrosine + 35 valine | lysosome | - | - | - Closed in the default model.
MAR09817 | 104 ATP + 208 H2O + thioredoxin -> 104 ADP + 8 alanine + 3 asparagine + 7 aspartate + 5 cysteine + 10 glutamate + 5 glutamine + 5 glycine + 109 H+ + histidine + 4 isoleucine + 6 leucine + 12 lysine + 3 methionine + 9 phenylalanine + 104 Pi + 3 proline + 7 serine + 4 threonine + tryptophan + tyrosine + 11 valine | cytosol | - | - | - Closed in the default model.
MAR09818 | 165 ATP + 330 H2O + mitothioredoxin -> 165 ADP + 11 alanine + 9 arginine + 4 asparagine + 12 aspartate + 3 cysteine + 6 glutamate + 10 glutamine + 10 glycine + 163 H+ + 3 histidine + 9 isoleucine + 15 leucine + 11 lysine + 4 methionine + 6 phenylalanine + 165 Pi + 12 proline + 8 serine + 12 threonine + 2 tryptophan + 2 tyrosine + 17 valine | cytosol | - | - | - Closed in the default model.

Genes: ALB, CTSA, CTSG, LGMN, CTSZ, CTSH, CTSC, CTSD, NAPSA, CTSL, CTSV, CTSK, CTSS, CTSB, TPP1, CTSW, CTSF, CTSE, CTSO, HACD1, HACD2